Cardiolipin Biosynthesis CL(i-12:0/a-15:0/i-14:0/i-24:0) (SMP0049928, PW050836)

Organism: Homo sapiens
Category: Disease

Steps
1. NADH + Dihydroxyacetone phosphate + Hydrogen Ion => NAD + Glycerol 3-phosphate; catalysed by Glycerol-3-phosphate dehydrogenase [NAD(+)], cytoplasmic (GPD1)
2. Isododecanoyl-CoA + Glycerol 3-phosphate => Coenzyme A + LPA(i-12:0/0:0); catalysed by Glycerol-3-phosphate acyltransferase 1, mitochondrial (GPAM)
3. LPA(i-12:0/0:0) + Anteisopentadecanoyl-CoA => Coenzyme A + PA(i-12:0/a-15:0); catalysed by 1-acyl-sn-glycerol-3-phosphate acyltransferase epsilon (AGPAT5)
4. Cytidine triphosphate + PA(i-12:0/a-15:0) => CDP-DG(i-12:0/a-15:0) + Pyrophosphate; catalysed by Phosphatidate cytidylyltransferase 2 (CDS2); EC 2.7.7.41
5. CDP-DG(i-12:0/a-15:0) + Glycerol 3-phosphate => Cytidine monophosphate + PGP(i-12:0/a-15:0); catalysed by CDP-diacylglycerol--glycerol-3-phosphate 3-phosphatidyltransferase, mitochondrial (PGS1); EC 2.7.8.5
6. Water + PGP(i-12:0/a-15:0) => PG(i-12:0/a-15:0) + Phosphate; catalysed by Phosphatidylglycerophosphatase and protein-tyrosine phosphatase 1 (PTPMT1)
7. PG(i-12:0/a-15:0) + CDP-DG(i-14:0/i-24:0) => Cytidine monophosphate + CL(i-12:0/a-15:0/i-14:0/i-24:0); catalysed by Cardiolipin synthase (CRLS1)

Linked pathways
Glycolysis via Dihydroxyacetone phosphate

Proteins
Phosphatidate cytidylyltransferase 2 (CDS2, O95674); Cardiolipin synthase (CRLS1, Q9UJA2); CDP-diacylglycerol--glycerol-3-phosphate 3-phosphatidyltransferase, mitochondrial (PGS1, Q32NB8); Glycerol-3-phosphate acyltransferase 1, mitochondrial (GPAM, Q9HCL2); Glycerol-3-phosphate dehydrogenase [NAD(+)], cytoplasmic (GPD1, P21695); Phosphatidylglycerophosphatase and protein-tyrosine phosphatase 1 (PTPMT1, Q8WUK0); 1-acyl-sn-glycerol-3-phosphate acyltransferase epsilon (AGPAT5, Q9NUQ2)

Metabolites
Anteisopentadecanoyl-CoA; CDP-DG(i-12:0/a-15:0); CDP-DG(i-14:0/i-24:0); CL(i-12:0/a-15:0/i-14:0/i-24:0); Coenzyme A; Cytidine monophosphate; Cytidine triphosphate; Dihydroxyacetone phosphate; Glycerol 3-phosphate; Hydrogen Ion; Isododecanoyl-CoA; LPA(i-12:0/0:0); NAD; NADH; PA(i-12:0/a-15:0); PG(i-12:0/a-15:0); PGP(i-12:0/a-15:0); Phosphate; Pyrophosphate; Water

Summary
Cardiolipin (CL) is an important component of the inner mitochondrial membrane where it constitutes about 20% of the total lipid composition. It is essential for the optimal function of numerous enzymes that are involved in mitochondrial energy metabolism. (Wikipedia) Cardiolipin biosynthesis occurs mainly in the mitochondria, but there also exists an alternative synthesis route for CDP-diacylglycerol that takes place in the endoplasmic reticulum. This second route may supplement this pathway. All membrane-localized enzymes are coloured dark green in the image. First, dihydroxyacetone phosphate (or glycerone phosphate) from glycolysis is used by the cytosolic enzyme glycerol-3-phosphate dehydrogenase [NAD(+)] to synthesize sn-glycerol 3-phosphate. Second, the mitochondrial outer membrane enzyme glycerol-3-phosphate acyltransferase esterifies an acyl-group to the sn-1 position of sn-glycerol 3-phosphate to form 1-acyl-sn-glycerol 3-phosphate (lysophosphatidic acid or LPA). Third, the enzyme 1-acyl-sn-glycerol-3-phosphate acyltransferase converts LPA into phosphatidic acid (PA or 1,2-diacyl-sn-glycerol 3-phosphate) by esterifying an acyl-group to the sn-2 position of the glycerol backbone. PA is then transferred to the inner mitochondrial membrane to continue cardiolipin synthesis. Fourth, magnesium-dependent phosphatidate cytidylyltransferase catalyzes the conversion of PA into CDP-diacylglycerol. Fifth, CDP-diacylglycerol--glycerol-3-phosphate 3-phosphatidyltransferase synthesizes phosphatidylglycerophosphate (PGP). Sixth, phosphatidylglycerophosphatase and protein-tyrosine phosphatase dephosphorylates PGP to form phosphatidylglycerol (PG). Last, cardiolipin synthase catalyzes the synthesis of cardiolipin by transferring a phosphatidyl group from a second CDP-diacylglycerol to PG. It requires a divalent metal cation cofactor. Newly synthesized cardiolipins undergo remodeling, a process carried out by the enzyme tafazzin. A mutated tafazzin gene disrupts this post-synthetic remodeling and causes Barth syndrome (BTHS), an X-linked human disease (PMID: 16973164). BTHS patients seem to lack acyl specificity and consequently, many potential cardiolipin species can exist (PMID: 16226238).

References
PMID 16678169, PMID 21173190, PMID 22409430, PMID 18238778, PMID 16460752, PMID 24549054, PMID 7772607, PMID 14702039, PMID 17974005